Cardiolipin Biosynthesis CL(i-14:0/i-14:0/a-25:0/i-20:0)[rac] (PW594223)

Organism: Bos taurus
Category: Metabolic
Propagated by homology from PW402532

Description
Cardiolipin (CL) is an important component of the inner mitochondrial membrane where it constitutes about 20% of the total lipid composition. It is essential for the optimal function of numerous enzymes that are involved in mitochondrial energy metabolism (Wikipedia). Cardiolipin biosynthesis occurs mainly in the mitochondria, but there also exists an alternative synthesis route for CDP-diacylglycerol that takes place in the endoplasmic reticulum. This second route may supplement this pathway. All membrane-localized enzymes are coloured dark green in the image. First, dihydroxyacetone phosphate (or glycerone phosphate) from glycolysis is used by the cytosolic enzyme glycerol-3-phosphate dehydrogenase [NAD(+)] to synthesize sn-glycerol 3-phosphate. Second, the mitochondrial outer membrane enzyme glycerol-3-phosphate acyltransferase esterifies an acyl-group to the sn-1 position of sn-glycerol 3-phosphate to form 1-acyl-sn-glycerol 3-phosphate (lysophosphatidic acid or LPA). Third, the enzyme 1-acyl-sn-glycerol-3-phosphate acyltransferase converts LPA into phosphatidic acid (PA or 1,2-diacyl-sn-glycerol 3-phosphate) by esterifying an acyl-group to the sn-2 position of the glycerol backbone. PA is then transferred to the inner mitochondrial membrane to continue cardiolipin synthesis. Fourth, magnesium-dependent phosphatidate cytidylyltransferase catalyzes the conversion of PA into CDP-diacylglycerol. Fifth, CDP-diacylglycerol--glycerol-3-phosphate 3-phosphatidyltransferase synthesizes phosphatidylglycerophosphate (PGP). Sixth, phosphatidylglycerophosphatase and protein-tyrosine phosphatase dephosphorylates PGP to form phosphatidylglycerol (PG). Last, cardiolipin synthase catalyzes the synthesis of cardiolipin by transferring a phosphatidyl group from a second CDP-diacylglycerol to PG. It requires a divalent metal cation cofactor.

Reactions among these elements
1. Dihydroxyacetone phosphate + NADH => Glycerol 3-phosphate + NAD; catalysed by Glycerol-3-phosphate dehydrogenase [NAD(+)], cytoplasmic (GPD1)
2. Isotetradecanoyl-CoA + Glycerol 3-phosphate => Coenzyme A + LysoPA(i-14:0/0:0); catalysed by Glycerol-3-phosphate acyltransferase
3. LysoPA(i-14:0/0:0) + Isotetradecanoyl-CoA => PA(i-14:0/i-14:0) + Coenzyme A; catalysed by 1-Acyl-sn-glycerol-3-phosphate acyltransferase epsilon
4. Cytidine triphosphate + PA(i-14:0/i-14:0) => Pyrophosphate + CDP-DG(i-14:0/i-14:0); catalysed by Phosphatidate cytidylyltransferase 2
5. CDP-DG(i-14:0/i-14:0) + Glycerol 3-phosphate => PGP(i-14:0/i-14:0) + Cytidine monophosphate; catalysed by CDP-diacylglycerol--glycerol-3-phosphate 3-phosphatidyltransferase, mitochondrial

Proteins
Glycerol-3-phosphate dehydrogenase [NAD(+)], cytoplasmic (GPD1, Q5EA88); Glycerol-3-phosphate dehydrogenase [NAD(+)], cytoplasmic (GPD1, Q2HJE6); Phosphatidate cytidylyltransferase 2 (CDS2, A0JNC1); CDP-diacylglycerol--glycerol-3-phosphate 3-phosphatidyltransferase, mitochondrial (PGS1, Q2KJ28); Glycerol-3-phosphate acyltransferase; 1-Acyl-sn-glycerol-3-phosphate acyltransferase epsilon; Phosphatidylglycerophosphatase and protein-tyrosine phosphatase 1; Cardiolipin synthase

Genes in the diagram
GPAM, AGPAT4, PTPMT1, CRLS1

Metabolites
CDP-DG(a-25:0/i-20:0); CDP-DG(i-14:0/i-14:0); Coenzyme A; Cytidine monophosphate; Cytidine triphosphate; Dihydroxyacetone phosphate; Glycerol 3-phosphate; Hydrogen Ion; Isotetradecanoyl-CoA; LysoPA(i-14:0/0:0); NAD; NADH; PA(i-14:0/i-14:0); PG(16:0/16:0); PGP(i-14:0/i-14:0); Phosphate; Pyrophosphate; Water